A KEGG organism pathway
Organism: Clavibacter michiganensis subsp. insidiosus (Prokaryotes > Bacteria > Actinomycetota > Clavibacter)
Projected from a reference pathway through KEGG orthologs, so not all of it need apply to this organism.

[Reactions]
- L-Asparaginyl-tRNA(Asn) => L-Aspartyl-tRNA(Asn). L-Asparaginyl-tRNA(Asn) + L-Glutamate + Orthophosphate + ADP <=> L-Aspartyl-tRNA(Asn) + L-Glutamine + ATP + H2O (R04212, EC 6.3.5.6). Catalysed by aspartyl-tRNA(Asn)/glutamyl-tRNA(Gln) amidotransferase subunit A: VO01_06140; aspartyl-tRNA(Asn)/glutamyl-tRNA(Gln) amidotransferase subunit B: VO01_06145; aspartyl-tRNA(Asn)/glutamyl-tRNA(Gln) amidotransferase subunit C: VO01_06135.
- Glutaminyl-tRNA => L-Glutamyl-tRNA(Gln). Glutaminyl-tRNA + L-Glutamate + Orthophosphate + ADP <=> L-Glutamyl-tRNA(Gln) + L-Glutamine + ATP + H2O (R03905, EC 6.3.5.7). Catalysed by aspartyl-tRNA(Asn)/glutamyl-tRNA(Gln) amidotransferase subunit A: VO01_06140; aspartyl-tRNA(Asn)/glutamyl-tRNA(Gln) amidotransferase subunit B: VO01_06145; aspartyl-tRNA(Asn)/glutamyl-tRNA(Gln) amidotransferase subunit C: VO01_06135.
- L-Glutamate => L-Glutamyl-tRNA(Glu). tRNA(Glu) + L-Glutamate + ATP <=> L-Glutamyl-tRNA(Glu) + Diphosphate + AMP (R05578, EC 6.1.1.17). Catalysed by glutamyl-tRNA synthetase: VO01_04405.

[Other genes on the map]
- VO01_00050: tRNA-Ala [K14218]
- VO01_06620: tRNA-Ala [K14218]
- VO01_11375: tRNA-Ala [K14218]
- VO01_14930: tRNA-Ala [K14218]
- VO01_02400: tRNA-Arg [K14219]
- VO01_03680: tRNA-Arg [K14219]
- VO01_04620: tRNA-Arg [K14219]
- VO01_06325: tRNA-Arg [K14219]
- VO01_07105: tRNA-Asn [K14220]
- VO01_12130: tRNA-Asp [K14221]
- VO01_08360: tRNA-Cys [K14222]
- VO01_04415: tRNA-Gln [K14223]
- VO01_10595: tRNA-Gln [K14223]
- VO01_04495: tRNA-Glu [K14224]
- VO01_12125: tRNA-Glu [K14224]
- VO01_06430: tRNA-Gly [K14225]
- VO01_08365: tRNA-Gly [K14225]
- VO01_14925: tRNA-Gly [K14225]
- VO01_06305: tRNA-His [K14226]
- VO01_00045: tRNA-Ile [K14227]
- VO01_00125: tRNA-Leu [K14228]
- VO01_05440: tRNA-Leu [K14228]
- VO01_07715: tRNA-Leu [K14228]
- VO01_08025: tRNA-Leu [K14228]
- VO01_10505: tRNA-Leu [K14228]
- VO01_04175: tRNA-Lys [K14229]
- VO01_12890: tRNA-Lys [K14229]
- VO01_04945: tRNA-Met [K14230]
- VO01_07125: tRNA-Met [K14230]
- VO01_14375: tRNA-Met [K14230]
- VO01_12135: tRNA-Phe [K14231]
- VO01_06435: tRNA-Pro [K14232]
- VO01_09090: tRNA-Pro [K14232]
- VO01_11690: tRNA-Pro [K14232]
- VO01_02355: tRNA-Ser [K14233]
- VO01_02365: tRNA-Ser [K14233]
- VO01_11820: tRNA-Ser [K14233]
- VO01_14125: tRNA-Ser [K14233]
- VO01_11615: tRNA-Thr [K14234]
- VO01_12740: tRNA-Thr [K14234]
- VO01_14380: tRNA-Thr [K14234]
- VO01_14345: tRNA-Trp [K14235]
- VO01_14420: tRNA-Tyr [K14236]
- VO01_07260: tRNA-Val [K14237]
- VO01_08355: tRNA-Val [K14237]
- VO01_08370: tRNA-Val [K14237]

Name of this pathway: Aminoacyl-tRNA biosynthesis - Clavibacter michiganensis subsp. insidiosus
KEGG pathway cmh00970
Class: Genetic Information Processing > Translation
